KBase model GCF_000092385.1: genome-scale metabolic model of Streptomyces bingchenggensis BCW-1

The model has 1375 reactions, 1213 metabolites and 1529 genes. Metabolites by compartment: cytosol 1101, extracellular space 112.
The model file names no subsystems; reactions are grouped by the subsystem or pathway that their identifiers have in BiGG, VMH, KEGG or MetaCyc, so a group may be only a fragment of its pathway.

Subsystems (reactions, genes):
- Reactions with no subsystem: 226, 428
- Exchange and demand reactions: 114, 0
- Glycerophospholipid metabolism: 84, 24
- Transport: 66, 130
- Purine metabolism: 57, 66
- Pyrimidine metabolism: 49, 38
- Transport, Inner Membrane: 43, 85
- Fatty acid biosynthesis: 36, 160
- Porphyrin and chlorophyll metabolism: 36, 25
- Arginine and proline metabolism: 26, 51
- Glycine, serine and threonine metabolism: 25, 63
- Valine, leucine and isoleucine degradation: 24, 52
- Glycolysis / Gluconeogenesis: 22, 64
- Alanine, aspartate and glutamate metabolism: 19, 44
- Phenylalanine, tyrosine and tryptophan biosynthesis: 19, 19
- Fatty acid elongation: 18, 32
- Lipopolysaccharide biosynthesis: 18, 0
- Pentose phosphate pathway: 17, 38
- Histidine metabolism: 16, 34
- Starch and sucrose metabolism: 14, 24
- Nicotinate and nicotinamide metabolism: 14, 14
- Glyoxylate and dicarboxylate metabolism: 14, 36
- Ubiquinone and other terpenoid-quinone biosynthesis: 14, 20
- Folate biosynthesis: 13, 13
- Oxidative Phosphorylation: 13, 45
- Terpenoid backbone biosynthesis: 13, 12
- Amino sugar and nucleotide sugar metabolism: 13, 30
- Cysteine and methionine metabolism: 13, 18
- Fructose and mannose metabolism: 12, 15
- Inorganic Ion Transport and Metabolism: 11, 26
- Citrate cycle (TCA cycle): 11, 14
- Pantothenate and CoA biosynthesis: 11, 12
- Pyruvate metabolism: 11, 18
- Galactose metabolism: 10, 25
- Lipopolysaccharide Biosynthesis / Recycling: 10, 0
- Riboflavin metabolism: 9, 9
- Phenylalanine metabolism: 9, 27
- Valine, leucine and isoleucine biosynthesis: 9, 9
- Lysine biosynthesis: 9, 10
- Cofactor and Prosthetic Group Biosynthesis: 7, 15
- Peptidoglycan biosynthesis: 7, 5
- Benzoate degradation: 7, 17
- Streptomycin biosynthesis: 7, 22
- Pentose and glucuronate interconversions: 7, 13
- Vitamin B6 metabolism: 7, 17
- One carbon pool by folate: 7, 7
- Inositol phosphate metabolism: 7, 12
- Fatty Acid Degradation: 7, 36
- Propanoate metabolism: 6, 10
- Thiamine metabolism: 6, 5
- Tyrosine metabolism: 6, 7
- Ascorbate and aldarate metabolism: 6, 6
- beta-Alanine metabolism: 5, 30
- Tryptophan metabolism: 5, 12
- Nitrogen metabolism: 5, 11
- Sulfur metabolism: 4, 3
- Lysine degradation: 4, 23
- Biotin metabolism: 4, 5
- Glycerolipid metabolism: 4, 30
- Carotenoid biosynthesis: 3, 2
- Methane metabolism: 3, 7
- Alternate Carbon Metabolism: 3, 25
- Taurine and hypotaurine metabolism: 3, 4
- Butanoate metabolism: 3, 49
- Carbon fixation in photosynthetic organisms: 3, 7
- L-idonate degradation: 3, 2
- D-Glutamine and D-glutamate metabolism: 3, 3
- Glutathione metabolism: 3, 10
- Naphthalene degradation: 3, 5
- Cysteine Metabolism: 2, 6
- glycerol-3-phosphate to cytochrome bo oxidase electron transfer: 2, 1
- Transport, Vacuolar: 2, 1
- catechol degradation to beta-ketoadipate: 2, 3
- Aminobenzoate degradation: 2, 7
- Transport, Outer Membrane Porin: 2, 4
- superpathway of chorismate metabolism: 2, 2
- Citric Acid Cycle: 2, 11
- Carbohydrates and related molecules: 2, 5
- adenosylcobalamin biosynthesis II (aerobic): 2, 2
- D-Alanine metabolism: 2, 1
- Transport, extracellular: 2, 1
- aerobic respiration I (cytochrome c): 2, 21
- Synthesis and degradation of ketone bodies: 2, 5
- long-chain fatty acid activation: 2, 45
- Valine, leucine, and isoleucine metabolism: 2, 11
- Lipid A-core biosynthesis (E. coli K-12): 2, 0
- Biosynthesis of siderophore group nonribosomal peptides: 1, 4
- (aminomethyl)phosphonate degradation: 1, 2
- Methionine Metabolism: 1, 1
- Polycyclic aromatic hydrocarbon degradation: 1, 5
- Purine and Pyrimidine Biosynthesis: 1, 2
- Cyanoamino acid metabolism: 1, 2
- Vitamin B12 metabolism: 1, 1
- glycerol degradation I: 1, 2
- Butirosin and neomycin biosynthesis: 1, 3
- Teichoic acid biosynthesis: 1, 3
- Peptidoglycan Metabolism: 1, 2
- Lipoic acid metabolism: 1, 1
- superoxide radicals degradation: 1, 1
- Dioxin degradation: 1, 5
- Oxidoreduction of electron transfer metabolites: 1, 25
- Alanine and Aspartate Metabolism: 1, 2
- Lipids: 1, 3
- glycerol degradation V: 1, 3
- heterolactic fermentation: 1, 5
- ATP biosynthesis: 1, 6
- ophiobolin F biosynthesis: 1, 3
- enterobacterial common antigen biosynthesis: 1, 1
- Quinone Biosynthesis: 1, 3
- L-methionine salvage from L-homocysteine: 1, 1
- pyruvate fermentation to hexanol (engineered): 1, 3
- pyruvate to cytochrome bo oxidase electron transfer: 1, 1
- Central Metabolism: 1, 2
- Carbon fixation pathways in prokaryotes: 1, 11
- superpathway of cytosolic glycolysis (plants), pyruvate dehydrogenase and TCA cycle: 1, 1
- Channel-type facilitator: 1, 2
- Styrene degradation: 1, 5
- trehalose biosynthesis I: 1, 1
- Inositol Metabolism: 1, 2
- Nucleotide Metabolism: 1, 1
- arsenic detoxification (mammals): 1, 1
- superpathway of histidine, purine, and pyrimidine biosynthesis: 1, 2
- Respiration: 1, 1
- sedoheptulose bisphosphate bypass: 1, 4
- Alternate Carbon: 1, 1
- pentose phosphate pathway (oxidative branch) I: 1, 3
- Fatty acid activation: 1, 45
- L-lysine biosynthesis I: 1, 0
- Fatty acid synthesis: 1, 0
- superpathway of (Kdo)2-lipid A biosynthesis: 1, 0
- Threonine and Lysine Metabolism: 1, 0

Biomass reaction GramNegativeBiomass auto biomass: 35.5403 H2O + 40.1102 ATP + 0.00309647 NAD + 0.00309647 NADP + 0.00309647 CoA + 0.00309647 FAD + 0.00309647 Pyridoxal phosphate + 0.00309647 S-Adenosyl-L-methionine + 0.219088 L-Glutamate + 0.00309647 Heme + 0.00309647 Mn2+ + 0.50987 Glycine + 0.00309647 Zn2+ + 0.427934 L-Alanine + 0.135407 GTP + 0.285438 L-Lysine + 0.200831 L-Aspartate + 0.00309647 GSH + 0.00309647 Sulfate + 0.246697 L-Arginine + 0.0841036 CTP + 0.219088 L-Glutamine + 0.179456 L-Serine + 0.00309647 TPP + 0.00309647 Cu2+ + 0.127801 L-Methionine + 0.0908319 UTP + 0.00309647 Ca2+ + 0.0472019 L-Tryptophan + 0.154519 L-Phenylalanine + 0.120677 L-Tyrosine + 0.0761465 L-Cysteine + 0.00309647 Tetrahydrofolate + 0.00309647 Cl- + 0.375389 L-Leucine + 0.00935406 dATP + 0.00309647 Putrescine + 0.0792636 L-Histidine + 0.184355 L-Proline + 0.200831 L-Asparagine + 0.00309647 Co2+ + 0.352233 L-Valine + 0.211073 L-Threonine + 0.00309647 Calomide + 0.00309647 10-Formyltetrahydrofolate + 0.00309647 K+ + 0.00309647 Riboflavin + 0.0226804 dGTP + 0.00309647 Mg + 0.00309647 Spermidine + 0.241799 L-Isoleucine + 0.00309647 5-Methyltetrahydrofolate + 0.0226804 dCTP + 0.00935406 TTP + 0.00309647 Siroheme + 0.0250106 Bactoprenyl diphosphate + 0.00309647 Fe2+ + 0.00309647 fe3 + 0.00309647 ACP + 0.00309647 2-Demethylmenaquinone 8 + 0.0250106 core oligosaccharide lipid A + 0.00309647 Menaquinone 8 + 0.010648 phosphatidylethanolamine dioctadecanoyl + 0.010648 Phosphatidylglycerol dioctadecanoyl + 0.00309647 Ubiquinone-8 + 0.0250106 Peptidoglycan polymer (n subunits) + 0.010648 Diisoheptadecanoylphosphatidylethanolamine + 0.010648 Dianteisoheptadecanoylphosphatidylethanolamine + 0.010648 Diisoheptadecanoylphosphatidylglycerol + 0.010648 Dianteisoheptadecanoylphosphatidylglycerol + 0.010648 Stearoylcardiolipin (B. subtilis) + 0.010648 Isoheptadecanoylcardiolipin (B. subtilis) + 0.010648 Anteisoheptadecanoylcardiolipin (B. subtilis) + Protein biosynthesis + DNA replication + RNA transcription => 40 ADP + 39.9969 Phosphate + 0.484587 PPi + 40 H+ + 0.00309647 Dimethylbenzimidazole + 0.00309647 Cobinamide + Biomass + 0.00309647 apo-ACP + 0.0250106 Peptidoglycan polymer (n-1 subunits)